Tyrosine, Tryptophan, and Phenylalanine Metabolism in an organism or community that the file does not name
Subsystem of SRR9206330.asm1 (Gibbons-Lab/2021_microbiome_course_data), a genome-scale metabolic model of an organism or community that the file does not name. It holds 21 reactions and 24 genes.
The model file names no subsystems; reactions are grouped by the subsystem or pathway that their identifiers have in BiGG, VMH, KEGG or MetaCyc, so a group may be only a fragment of its pathway.

reaction | equation | compartment | EC | gene rule | PMID
DDPA: 3-deoxy-D-arabino-heptulosonate 7-phosphate synthetase | D-Erythrose 4-phosphate + H2O + Phosphoenolpyruvate → 2-Dehydro-3-deoxy-D-arabino-heptonate 7-phosphate + Phosphate | cytosol | 2.5.1.54 | k141_92_10 | -
DHQS: 3-dehydroquinate synthase | 2-Dehydro-3-deoxy-D-arabino-heptonate 7-phosphate → 3-Dehydroquinate + Phosphate | cytosol | 4.2.3.4 | k141_200_47 | -
DHQTi: 3-dehydroquinate dehydratase, irreversible | 3-Dehydroquinate → 3-Dehydroshikimate + H2O | cytosol | 4.2.1.10 | k141_200_47 or k141_202_41 or k141_297_52 | -
SHK3Dr: Shikimate dehydrogenase | 3-Dehydroshikimate + H+ + NADPH ⇌ NADP+ + Shikimate | cytosol | 1.1.1.25, 1.1.1.282 | k141_200_47 or k141_81_47 | -
SHKK: Shikimate kinase | ATP + Shikimate → ADP + H+ + Shikimate 5-phosphate | cytosol | 2.7.1.71 | k141_200_47 or k141_57_5 | -
PSCVT: 3-phosphoshikimate 1-carboxyvinyltransferase | Phosphoenolpyruvate + Shikimate 5-phosphate ⇌ 5-O-(1-Carboxyvinyl)-3-phosphoshikimate + Phosphate | cytosol | 2.5.1.19 | k141_200_39 or k141_200_47 | -
CHORS: Chorismate synthase | 5-O-(1-Carboxyvinyl)-3-phosphoshikimate → Chorismate + Phosphate | cytosol | 4.2.3.5 | k141_75_34 | -
ANS: Anthranilate synthase | Chorismate + L-Glutamine → Anthranilate + L-Glutamate + H+ + Pyruvate | cytosol | 4.1.3.27 | k141_12_187 or k141_12_188 or k141_12_189 or (k141_12_187 and k141_12_189) or (k141_12_188 and k141_12_189) | -
ANPRT: Anthranilate phosphoribosyltransferase | Anthranilate + 5-Phospho-alpha-D-ribose 1-diphosphate → Diphosphate + N-(5-Phospho-D-ribosyl)anthranilate | cytosol | 2.4.2.18 | k141_12_187 or k141_12_189 | -
PRAIi: Phosphoribosylanthranilate isomerase (irreversible) | N-(5-Phospho-D-ribosyl)anthranilate → 1-(2-Carboxyphenylamino)-1-deoxy-D-ribulose 5-phosphate | cytosol | 5.3.1.24 | k141_120_20 or k141_12_185 or k141_12_186 | -
IGPS: Indole-3-glycerol-phosphate synthase | 1-(2-Carboxyphenylamino)-1-deoxy-D-ribulose 5-phosphate + H+ → C'-(3-Indolyl)-glycerol 3-phosphate + CO2 + H2O | cytosol | 4.1.1.48 | k141_12_186 or k141_12_188 | -
TRPS1: Tryptophan synthase (indoleglycerol phosphate) | C'-(3-Indolyl)-glycerol 3-phosphate + L-Serine → Glyceraldehyde 3-phosphate + H2O + L-Tryptophan | cytosol | 4.2.1.20 | k141_12_184 or k141_12_190 or (k141_12_184 and k141_12_190) or (k141_12_184 and k141_297_22) or (k141_12_184 and k141_12_190 and k141_297_22) | -
TRPAS2: Tryptophanase (L-tryptophan) | H2O + L-Tryptophan ⇌ Indole + Ammonium + Pyruvate | cytosol | 4.1.99.1 | k141_239_64 | -
TRPS2: Tryptophan synthase (indole) | Indole + L-Serine → H2O + L-Tryptophan | cytosol | 4.2.1.122, 4.2.1.20 | k141_12_190 or k141_297_22 or (k141_12_184 and k141_12_190) | -
TRPS3: Tryptophan synthase (indoleglycerol phosphate) | C'-(3-Indolyl)-glycerol 3-phosphate → Glyceraldehyde 3-phosphate + Indole | cytosol | 4.1.2.8, 4.2.1.20 | k141_12_184 or k141_12_190 or (k141_12_184 and k141_12_190) | -
PHETA1: Phenylalanine transaminase | 2-Oxoglutarate + L-Phenylalanine ⇌ L-Glutamate + Phenylpyruvate | cytosol | 2.6.1.1, 2.6.1.5, 2.6.1.57, 2.6.1.9 | k141_12_111 or k141_12_146 or k141_220_66 or k141_239_44 | -
TYRTA: Tyrosine transaminase | 2-Oxoglutarate + L-Tyrosine ⇌ 3-(4-Hydroxyphenyl)pyruvate + L-Glutamate | cytosol | 2.6.1.1, 2.6.1.5, 2.6.1.57, 2.6.1.9 | k141_12_111 or k141_12_146 or k141_220_66 or k141_239_44 | -
TYRTAi: Tyrosine transaminase  irreversible | 3-(4-Hydroxyphenyl)pyruvate + L-Glutamate → 2-Oxoglutarate + L-Tyrosine | cytosol | 2.6.1.1, 2.6.1.5, 2.6.1.57, 2.6.1.9 | k141_220_66 or k141_239_44 | -
CHORM: Chorismate mutase | Chorismate → Prephenate | cytosol | 5.4.99.5 | k141_92_10 or k141_92_11 or k141_92_8 | -
PPND: Prephenate dehydrogenase | NAD+ + Prephenate → 3-(4-Hydroxyphenyl)pyruvate + CO2 + NADH | cytosol | 1.3.1.12 | k141_92_11 | -
PPNDH: Prephenate dehydratase | H+ + Prephenate → CO2 + H2O + Phenylpyruvate | cytosol | 4.2.1.51, 4.2.1.91 | k141_92_8 | -

Genes: k141_12_187, k141_12_189, k141_12_188, k141_92_10, k141_92_11, k141_92_8, k141_75_34, k141_200_47, k141_202_41, k141_297_52, k141_12_186, k141_12_111, k141_12_146, k141_220_66, k141_239_44, k141_120_20, k141_12_185, k141_200_39, k141_81_47, k141_57_5, k141_239_64, k141_12_184, k141_12_190, k141_297_22